Pyruvate metabolism - Streptococcus suis SS12 (serotype 1/2)
KEGG pathway suo00620
Organism: Streptococcus suis SS12 (serotype 1/2) (Prokaryotes > Bacteria > Bacilli > Streptococcus)
Derived from the reference map by orthology, which does not show that the pathway is active here.
Class: Metabolism > Carbohydrate metabolism

Pyruvate oxidation, pyruvate => acetyl-CoA (module M00307, complete in this genome):
1) Pyruvate + Thiamin diphosphate => 2-(alpha-Hydroxyethyl)thiamine diphosphate. Pyruvate + Thiamin diphosphate <=> 2-(alpha-Hydroxyethyl)thiamine diphosphate + CO2 (R00014, EC 1.2.4.1). Catalysed by pyruvate dehydrogenase E1 component subunit alpha: SSU12_1778; pyruvate dehydrogenase E1 component subunit beta: SSU12_1777.
2) 2-(alpha-Hydroxyethyl)thiamine diphosphate + Enzyme N6-(lipoyl)lysine <=> [Dihydrolipoyllysine-residue acetyltransferase] S-acetyldihydrolipoyllysine + Thiamin diphosphate (R03270, EC 1.2.4.1). Catalysed by pyruvate dehydrogenase E1 component subunit alpha: SSU12_1778; pyruvate dehydrogenase E1 component subunit beta: SSU12_1777.
3) [Dihydrolipoyllysine-residue acetyltransferase] S-acetyldihydrolipoyllysine <=> Acetyl-CoA + Enzyme N6-(dihydrolipoyl)lysine. Acetyl-CoA + Enzyme N6-(dihydrolipoyl)lysine <=> CoA + [Dihydrolipoyllysine-residue acetyltransferase] S-acetyldihydrolipoyllysine (R02569, EC 2.3.1.12). Catalysed by pyruvate dehydrogenase E2 component (dihydrolipoyllysine-residue acetyltransferase): SSU12_1776.
  Alternative to steps 1-3: Pyruvate => Acetyl-CoA. Pyruvate + CoA + NAD+ <=> Acetyl-CoA + CO2 + NADH + H+ (R00209, EC 1.2.1.104). Catalysed by pyruvate dehydrogenase E1 component subunit alpha: SSU12_1778; pyruvate dehydrogenase E1 component subunit beta: SSU12_1777; dihydrolipoyl dehydrogenase: SSU12_1775; pyruvate dehydrogenase E2 component (dihydrolipoyllysine-residue acetyltransferase): SSU12_1776.
4) Enzyme N6-(dihydrolipoyl)lysine <=> Enzyme N6-(lipoyl)lysine. Enzyme N6-(dihydrolipoyl)lysine + NAD+ <=> Enzyme N6-(lipoyl)lysine + NADH + H+ (R07618, EC 1.8.1.4). Catalysed by dihydrolipoyl dehydrogenase: SSU12_1775.

Phosphate acetyltransferase-acetate kinase pathway, acetyl-CoA => acetate (module M00579, complete in this genome):
1) Acetyl-CoA <=> Acetyl phosphate. Acetyl-CoA + Orthophosphate <=> CoA + Acetyl phosphate (R00230, EC 2.3.1.8). Catalysed by phosphate acetyltransferase: eutD (SSU12_0977).
2) Acetyl phosphate <=> Acetate. ATP + Acetate <=> ADP + Acetyl phosphate (R00315, EC 2.7.2.1). Catalysed by acetate kinase: ackA (SSU12_0134).

Further reactions:
  Phosphoenolpyruvate => Oxaloacetate. Orthophosphate + Oxaloacetate <=> H2O + Phosphoenolpyruvate + CO2 (R00345, EC 4.1.1.31). Catalysed by phosphoenolpyruvate carboxylase: SSU12_0487.
  Pyruvate <=> Phosphoenolpyruvate. ATP + Pyruvate + H2O <=> AMP + Phosphoenolpyruvate + Orthophosphate (R00199, EC 2.7.9.2). Catalysed by pyruvate, water dikinase: SSU12_0855.
  Phosphoenolpyruvate => Pyruvate. ATP + Pyruvate <=> ADP + Phosphoenolpyruvate (R00200, EC 2.7.1.40). Catalysed by pyruvate kinase: SSU12_0503.
  Acetyl phosphate => Acetate. Acetyl phosphate + H2O <=> Acetate + Orthophosphate (R00317, EC 3.6.1.7). Catalysed by acylphosphatase: SSU12_1661.
  Acetyl-CoA + Formate <=> Pyruvate. Acetyl-CoA + Formate <=> CoA + Pyruvate (R00212, EC 2.3.1.54). Catalysed by formate C-acetyltransferase: SSU12_0194.
  Acetyl-CoA => Acetoacetyl-CoA. 2 Acetyl-CoA <=> CoA + Acetoacetyl-CoA (R00238, EC 2.3.1.9). Catalysed by acetyl-CoA C-acetyltransferase: SSU12_1588.
  Acetyl-CoA => Malonyl-CoA. ATP + Acetyl-CoA + HCO3- <=> ADP + Orthophosphate + Malonyl-CoA (R00742, EC 6.4.1.2). Catalysed by acetyl-CoA carboxylase, biotin carboxylase subunit: SSU12_1736; acetyl-CoA carboxylase carboxyl transferase subunit alpha: SSU12_1734; acetyl-CoA carboxylase carboxyl transferase subunit beta: SSU12_1735; acetyl-CoA carboxylase biotin carboxyl carrier protein: SSU12_1738.
  Acetyl-CoA => alpha-Isopropylmalate. alpha-Isopropylmalate + CoA <=> Acetyl-CoA + 3-Methyl-2-oxobutanoic acid + H2O (R01213, EC 2.3.3.13). Catalysed by 2-isopropylmalate synthase: SSU12_1885.
  Phosphoenolpyruvate => Pyruvate. Nucleoside triphosphate + Pyruvate <=> NDP + Phosphoenolpyruvate (R02320, EC 2.7.1.40). Catalysed by pyruvate kinase: SSU12_0503.
  (S)-Lactate <=> Pyruvate. (S)-Lactate + NAD+ <=> Pyruvate + NADH + H+ (R00703, EC 1.1.1.27). Catalysed by L-lactate dehydrogenase: ldh (SSU12_0991).
  Acetaldehyde <=> Acetyl-CoA. Acetaldehyde + CoA + NAD+ <=> Acetyl-CoA + NADH + H+ (R00228, EC 1.2.1.10). Catalysed by acetaldehyde dehydrogenase / alcohol dehydrogenase: SSU12_0265.
  Ethanol <=> Acetaldehyde. Ethanol + NAD+ <=> Acetaldehyde + NADH + H+ (R00754, EC 1.1.1.1). Catalysed by acetaldehyde dehydrogenase / alcohol dehydrogenase: SSU12_0265; alcohol dehydrogenase, propanol-preferring: adhA (SSU12_0263).
  (R)-S-Lactoylglutathione => (R)-Lactate. (R)-S-Lactoylglutathione + H2O <=> Glutathione + (R)-Lactate (R01736, EC 3.1.2.6). Catalysed by hydroxyacylglutathione hydrolase: SSU12_0513.
  (R)-S-Lactoylglutathione <=> Methylglyoxal. (R)-S-Lactoylglutathione <=> Glutathione + Methylglyoxal (R02530, EC 4.4.1.5). Catalysed by lactoylglutathione lyase: SSU12_1584, SSU12_1239.

Compounds on the reference map, across all species:
Pyruvate; Acetyl-CoA; Acetate; Oxaloacetate; Succinate; Formate; Thiamin diphosphate; Phosphoenolpyruvate; Malonyl-CoA; Acetaldehyde; Fumarate; (S)-Malate; (S)-Lactate; Acetyl phosphate; (R)-Lactate; Acetoacetyl-CoA; (S)-Lactaldehyde; Ethanol; Methylglyoxal; (R)-Lactaldehyde; (R)-2-Hydroxybutane-1,2,4-tricarboxylate; (R)-2-Ethylmalate; alpha-Isopropylmalate; Acetylenedicarboxylate; (R)-S-Lactoylglutathione; 2-Hydroxyethylenedicarboxylate; 2-(alpha-Hydroxyethyl)thiamine diphosphate; Acetyl adenylate; 2-Propylmalate; Enzyme N6-(lipoyl)lysine; Enzyme N6-(dihydrolipoyl)lysine; [Dihydrolipoyllysine-residue acetyltransferase] S-acetyldihydrolipoyllysine

Modules complete in this genome:
  Phosphate acetyltransferase-acetate kinase pathway, acetyl-CoA => acetate (M00579)
  Pyruvate oxidation, pyruvate => acetyl-CoA (M00307)

Related pathways:
  Glycolysis / Gluconeogenesis; Citrate cycle (TCA cycle); Fatty acid biosynthesis; Alanine, aspartate and glutamate metabolism; Glycine, serine and threonine metabolism; Valine, leucine and isoleucine biosynthesis; Lysine biosynthesis; Glyoxylate and dicarboxylate metabolism; Propanoate metabolism; Butanoate metabolism; Nicotinate and nicotinamide metabolism
